AGORA2 Klebsiella pneumoniae subsp pneumoniae KPNIH21: Glycerophospholipid metabolism (part 2 of 2)
Organism: Klebsiella pneumoniae subsp pneumoniae KPNIH21
210 reactions and 92 genes.
Reactions are grouped by the subsystem they have in other AGORA2 strains.

109. anteisoheptadecanoyl-CDPdiacylglycerol-serine O-phosphatidyltransferase (PSSAAI17), EC 2.7.8.8
   CDP-1,2-dianteisoheptadecanoylglycerol (14-methyl-hexadecanoyl, anteiso-C17) + L-serine => CMP + H+ + Phosphatidylserine (14-methyl-hexadecanoyl, anteiso-C17)  (cytoplasm)
   Genes: KPNIH21_RS10810

110. anteisoheptadecanoyl-phosphatidylserine decarboxylase (PSDAI17), EC 4.1.1.65
   H+ + Phosphatidylserine (14-methyl-hexadecanoyl, anteiso-C17) => CO2 + Phosphatidylethanolamine (14-methyl-hexadecanoyl, anteiso-C17)  (cytoplasm)
   Genes: KPNIH21_RS16710

111. isotetradecanoyl-glycerol-3-phosphate O-acyltransferase (G3PATI14), EC 2.3.1.15
   Glycerol 3-phosphate + H+ + fa1coa,Iso-C14:0 CoA Isotetradecanoyl-CoA => 1-isotetradecanoyl-sn-glycerol 3-phosphate (12-methyl-tridecanoyl, iso-C14) + CoA  (cytoplasm)
   Genes: KPNIH21_RS16210 or WP_002916866.1 or (KPNIH21_RS04880 and KPNIH21_RS0128310)

112. isotetradecanoyl-1-acylglycerol-3-phosphate O-acyltransferase (ACOAAGPATI14), EC 2.3.1.51
   1-isotetradecanoyl-sn-glycerol 3-phosphate (12-methyl-tridecanoyl, iso-C14) + fa1coa,Iso-C14:0 CoA Isotetradecanoyl-CoA => CoA + H+ + 1,2-diisotetradecanoyl-sn-glycerol 3-phosphate (12-methyl-tridecanoyl, iso-C14)  (cytoplasm)
   Genes: KPNIH21_RS06330 or WP_002916826.1

113. isotetradecanoyl-phosphatidate cytidylyltransferase (DASYNI14), EC 2.7.7.41
   CTP + H+ + 1,2-diisotetradecanoyl-sn-glycerol 3-phosphate (12-methyl-tridecanoyl, iso-C14) => CDP-1,2-diisotetradecanoylglycerol (12-methyl-tridecanoyl, iso-C14) + Diphosphate  (cytoplasm)
   Genes: WP_002889318.1 or KPNIH21_RS10935

114. isotetradecanoyl-CDPdiacylglycerolsn-glycerol-3-phosphate 3-phosphatidyltransferase (PGSAI14), EC 2.7.8.5
   CDP-1,2-diisotetradecanoylglycerol (12-methyl-tridecanoyl, iso-C14) + Glycerol 3-phosphate => CMP + H+ + Phosphatidylglycerophosphate (12-methyltridecanoyl, iso-C14)  (cytoplasm)
   Genes: KPNIH21_RS07515 or WP_002911537.1

115. isotetradecanoyl-Phosphatidylglycerophosphate phosphohydrolase (PGPPI14), EC 3.1.3.27
   H2O + Phosphatidylglycerophosphate (12-methyltridecanoyl, iso-C14) => Phosphatidylglycerol (12-methyltridecanoyl, iso-C14) + phosphate  (cytoplasm)
   Genes: KPNIH21_RS23725 or WP_004191729.1 or KPNIH21_RS10125 or WP_002901779.1

116. isotetradecanoyl-CDPdiacylglycerol-serine O-phosphatidyltransferase (PSSAI14), EC 2.7.8.8
   CDP-1,2-diisotetradecanoylglycerol (12-methyl-tridecanoyl, iso-C14) + L-serine => CMP + H+ + Phosphatidylserine (12-methyl-tridecanoyl, iso-C14)  (cytoplasm)
   Genes: KPNIH21_RS10810

117. isotetradecanoyl-phosphatidylserine decarboxylase (PSDI14), EC 4.1.1.65
   H+ + Phosphatidylserine (12-methyl-tridecanoyl, iso-C14) => CO2 + Phosphatidylethanolamine (12-methyl-tridecanoyl, iso-C14)  (cytoplasm)
   Genes: KPNIH21_RS16710

118. isopentadecanoyl-glycerol-3-phosphate O-acyltransferase (G3PATI15), EC 2.3.1.15
   Glycerol 3-phosphate + H+ + fa3coa,Iso-C15:0 CoA Isopentadecanoyl-CoA => 1-isopentadecanoyl-sn-glycerol 3-phosphate (13-methyl-tetradecanoyl, iso-C15) + CoA  (cytoplasm)
   Genes: WP_002916866.1 or KPNIH21_RS16210 or (KPNIH21_RS04880 and KPNIH21_RS0128310)

119. isopentadecanoyl-1-acylglycerol-3-phosphate O-acyltransferase (ACOAAGPATI15), EC 2.3.1.51
   1-isopentadecanoyl-sn-glycerol 3-phosphate (13-methyl-tetradecanoyl, iso-C15) + fa3coa,Iso-C15:0 CoA Isopentadecanoyl-CoA => CoA + H+ + 1,2-diisopentadecanoyl-sn-glycerol 3-phosphate (13-methyl-tetradecanoyl, iso-C15)  (cytoplasm)
   Genes: WP_002916826.1 or KPNIH21_RS06330

120. isopentadecanoyl-phosphatidate cytidylyltransferase (DASYNI15), EC 2.7.7.41
   CTP + H+ + 1,2-diisopentadecanoyl-sn-glycerol 3-phosphate (13-methyl-tetradecanoyl, iso-C15) => CDP-1,2-diisopentadecanoylglycerol (13-methyl-tetradecanoyl, iso-C15) + Diphosphate  (cytoplasm)
   Genes: WP_002889318.1 or KPNIH21_RS10935

121. isopentadecanoyl-CDPdiacylglycerolsn-glycerol-3-phosphate 3-phosphatidyltransferase (PGSAI15), EC 2.7.8.5
   CDP-1,2-diisopentadecanoylglycerol (13-methyl-tetradecanoyl, iso-C15) + Glycerol 3-phosphate => CMP + H+ + Phosphatidylglycerophosphate (13-methyltetradecanoyl, iso-C15)  (cytoplasm)
   Genes: KPNIH21_RS07515 or WP_002911537.1

122. isopentadecanoyl-Phosphatidylglycerophosphate phosphohydrolase (PGPPI15), EC 3.1.3.27
   H2O + Phosphatidylglycerophosphate (13-methyltetradecanoyl, iso-C15) => Phosphatidylglycerol (13-methyltetradecanoyl, iso-C15) + phosphate  (cytoplasm)
   Genes: WP_004191729.1 or KPNIH21_RS23725 or KPNIH21_RS10125 or WP_002901779.1

123. isopentadecanoyl-CDPdiacylglycerol-serine O-phosphatidyltransferase (PSSAI15), EC 2.7.8.8
   CDP-1,2-diisopentadecanoylglycerol (13-methyl-tetradecanoyl, iso-C15) + L-serine => CMP + H+ + Phosphatidylserine (13-methyl-tetradecanoyl, iso-C15)  (cytoplasm)
   Genes: KPNIH21_RS10810

124. isopentadecanoyl-phosphatidylserine decarboxylase (PSDI15), EC 4.1.1.65
   H+ + Phosphatidylserine (13-methyl-tetradecanoyl, iso-C15) => CO2 + Phosphatidylethanolamine (13-methyl-tetradecanoyl, iso-C15)  (cytoplasm)
   Genes: KPNIH21_RS16710

125. isohexadecanoyl-glycerol-3-phosphate O-acyltransferase (G3PATI16), EC 2.3.1.15
   Glycerol 3-phosphate + H+ + fa6coa,Iso-C16:0 CoA Isohexadecanoyl-CoA => 1-isohexadecanoyl-sn-glycerol 3-phosphate (14-methyl-pentadecanoyl, iso-C16) + CoA  (cytoplasm)
   Genes: WP_002916866.1 or KPNIH21_RS16210 or (KPNIH21_RS04880 and KPNIH21_RS0128310)

126. isohexadecanoyl-1-acylglycerol-3-phosphate O-acyltransferase (ACOAAGPATI16), EC 2.3.1.51
   1-isohexadecanoyl-sn-glycerol 3-phosphate (14-methyl-pentadecanoyl, iso-C16) + fa6coa,Iso-C16:0 CoA Isohexadecanoyl-CoA => CoA + H+ + 1,2-diisohexadecanoyl-sn-glycerol 3-phosphate (14-methyl-pentadecanoyl, iso-C16)  (cytoplasm)
   Genes: WP_002916826.1 or KPNIH21_RS06330

127. isohexadecanoyl-phosphatidate cytidylyltransferase (DASYNI16), EC 2.7.7.41
   CTP + H+ + 1,2-diisohexadecanoyl-sn-glycerol 3-phosphate (14-methyl-pentadecanoyl, iso-C16) => CDP-1,2-diisohexadecanoylglycerol (14-methyl-pentadecanoyl, iso-C16) + Diphosphate  (cytoplasm)
   Genes: KPNIH21_RS10935 or WP_002889318.1

128. isohexadecanoyl-CDPdiacylglycerolsn-glycerol-3-phosphate 3-phosphatidyltransferase (PGSAI16), EC 2.7.8.5
   CDP-1,2-diisohexadecanoylglycerol (14-methyl-pentadecanoyl, iso-C16) + Glycerol 3-phosphate => CMP + H+ + Phosphatidylglycerophosphate (14-methylpentadecanoyl, iso-C16)  (cytoplasm)
   Genes: WP_002911537.1 or KPNIH21_RS07515

129. isohexadecanoyl-Phosphatidylglycerophosphate phosphohydrolase (PGPPI16), EC 3.1.3.27
   H2O + Phosphatidylglycerophosphate (14-methylpentadecanoyl, iso-C16) => Phosphatidylglycerol (14-methylpentadecanoyl, iso-C16) + phosphate  (cytoplasm)
   Genes: WP_004191729.1 or KPNIH21_RS23725 or KPNIH21_RS10125 or WP_002901779.1

130. isohexadecanoyl-CDPdiacylglycerol-serine O-phosphatidyltransferase (PSSAI16), EC 2.7.8.8
   CDP-1,2-diisohexadecanoylglycerol (14-methyl-pentadecanoyl, iso-C16) + L-serine => CMP + H+ + Phosphatidylserine (14-methyl-pentadecanoyl, iso-C16)  (cytoplasm)
   Genes: KPNIH21_RS10810

131. isohexadecanoyl-phosphatidylserine decarboxylase (PSDI16), EC 4.1.1.65
   H+ + Phosphatidylserine (14-methyl-pentadecanoyl, iso-C16) => CO2 + Phosphatidylethanolamine (14-methyl-pentadecanoyl, iso-C16)  (cytoplasm)
   Genes: KPNIH21_RS16710

132. isoheptadecanoyl-glycerol-3-phosphate O-acyltransferase (G3PATI17), EC 2.3.1.15
   Glycerol 3-phosphate + fa11coa, Iso-C17:0 CoA Isoheptadecanoyl-CoA => 1-isoheptadecanoyl-sn-glycerol 3-phosphate (15-methyl-hexadecanoyl, iso-C17) + CoA  (cytoplasm)
   Genes: WP_002916866.1 or KPNIH21_RS16210 or (KPNIH21_RS0128310 and KPNIH21_RS04880)

133. isoheptadecanoyl-1-acylglycerol-3-phosphate O-acyltransferase (ACOAAGPATI17), EC 2.3.1.51
   1-isoheptadecanoyl-sn-glycerol 3-phosphate (15-methyl-hexadecanoyl, iso-C17) + fa11coa, Iso-C17:0 CoA Isoheptadecanoyl-CoA => CoA + 1,2-diisoheptadecanoyl-sn-glycerol 3-phosphate (15-methyl-hexadecanoyl, iso-C17)  (cytoplasm)
   Genes: WP_002916826.1 or KPNIH21_RS06330

134. isoheptadecanoyl-phosphatidate cytidylyltransferase (DASYNI17), EC 2.7.7.41
   CTP + H+ + 1,2-diisoheptadecanoyl-sn-glycerol 3-phosphate (15-methyl-hexadecanoyl, iso-C17) => CDP-1,2-diisoheptadecanoylglycerol (15-methyl-hexadecanoyl, iso-C17) + Diphosphate  (cytoplasm)
   Genes: WP_002889318.1 or KPNIH21_RS10935

135. isoheptadecanoyl-CDPdiacylglycerolsn-glycerol-3-phosphate 3-phosphatidyltransferase (PGSAI17), EC 2.7.8.5
   CDP-1,2-diisoheptadecanoylglycerol (15-methyl-hexadecanoyl, iso-C17) + Glycerol 3-phosphate => CMP + H+ + Phosphatidylglycerophosphate (15-methyl-hexadecanoyl, iso-C17)  (cytoplasm)
   Genes: KPNIH21_RS07515 or WP_002911537.1

136. isoheptadecanoyl-Phosphatidylglycerophosphate phosphohydrolase (PGPPI17), EC 3.1.3.27
   H2O + Phosphatidylglycerophosphate (15-methyl-hexadecanoyl, iso-C17) => Phosphatidylglycerol (15-methyl-hexadecanoyl, iso-C17) + phosphate  (cytoplasm)
   Genes: WP_004191729.1 or KPNIH21_RS23725 or WP_002901779.1 or KPNIH21_RS10125

137. isoheptadecanoyl-CDPdiacylglycerol-serine O-phosphatidyltransferase (PSSAI17), EC 2.7.8.8
   CDP-1,2-diisoheptadecanoylglycerol (15-methyl-hexadecanoyl, iso-C17) + L-serine => CMP + H+ + Phosphatidylserine (15-methyl-hexadecanoyl, iso-C17)  (cytoplasm)
   Genes: KPNIH21_RS10810

138. isoheptadecanoyl-phosphatidylserine decarboxylase (PSDI17), EC 4.1.1.65
   H+ + Phosphatidylserine (15-methyl-hexadecanoyl, iso-C17) => CO2 + Phosphatidylethanolamine (15-methyl-hexadecanoyl, iso-C17)  (cytoplasm)
   Genes: KPNIH21_RS16710

139. glycerol-3-phosphate dehydrogenase (NADP) (G3PD2), EC 1.1.1.94
   Glycerol 3-phosphate + NADP+ => Dihydroxyacetone phosphate + H+ + NADPH  (cytoplasm)
   Genes: KPNIH21_RS08355 or KPNIH21_RS08355

140. glycerol-3-phosphate dehydrogenase (ubiquinone-8) (G3PD5), EC 1.1.99.5
   Glycerol 3-phosphate + Ubiquinone-8 => Dihydroxyacetone phosphate + Ubiquinol-8  (cytoplasm)
   Genes: WP_002920554.1

141. glycerol-3-phosphate dehydrogenase (menaquinone-8) (G3PD6), EC 1.1.99.5
   Glycerol 3-phosphate + Menaquinone 8 => Dihydroxyacetone phosphate + Menaquinol 8  (cytoplasm)
   Genes: KPNIH21_RS22275 or (KPNIH21_RS26090 and (KPNIH21_RS26095 or WP_004151111.1))

142. glycerol-3-phosphate dehydrogenase (demethylmenaquinone-8) (G3PD7), EC 1.1.99.5
   2-Demethylmenaquinone 8 + Glycerol 3-phosphate => 2-Demethylmenaquinol 8 + Dihydroxyacetone phosphate  (cytoplasm)
   Genes: KPNIH21_RS22275 or ((WP_004151111.1 or KPNIH21_RS26095) and KPNIH21_RS26090)

143. glycerol 3 phosphate dehydrogenase FAD irreversible (G3PD8i)
   FAD + Glycerol 3-phosphate => Dihydroxyacetone phosphate + FADH2  (cytoplasm)
   Genes: KPNIH21_RS26095 or WP_004151111.1 or KPNIH21_RS22275 or KPNIH21_RS26090 or WP_002920554.1

144. Phosphatidylserine syntase (n-C14:0) (PSSA140), EC 2.7.8.8
   CDP-1,2-ditetradecanoylglycerol + L-serine => CMP + H+ + phosphatidylserine (ditetradecanoyl, n-C14:0)  (cytoplasm)
   Genes: KPNIH21_RS10810

145. Phosphatidylserine decarboxylase (n-C14:0) (PSD140), EC 4.1.1.65
   H+ + phosphatidylserine (ditetradecanoyl, n-C14:0) => CO2 + phosphatidylethanolamine (ditetradecanoyl, n-C14:0)  (cytoplasm)
   Genes: KPNIH21_RS16710

146. N-Acyl-L-amino-acid amidohydrolase (ALAAH)
   N-Acyl-L-amino acid + H2O <=> R total + H+ + L-2-Amino acid  (cytoplasm)
   Genes: WP_002913766.1

147. Choline Phosphate Cytididyltransferase (CHLPCTD), EC 2.7.7.15
   choline phosphate(1-) + CTP + H+ => CDPcholine + Diphosphate  (cytoplasm)
   Genes: WP_071526609.1

148. 1-Alkyl-2-acylglycerol: choline phosphotransferase (AAGPT)
   1-alkyl 2-acylglycerol + CDPcholine <=> 1-alkyl 2-acylglycerol 3-phosphocholine + CMP + H2O + H+  (cytoplasm)
   Genes: WP_004152903.1

149. CDP-choline:1-alkyl-2-acetylglycerol cholinephosphotransferase (CDPCCPT)
   1-Alkyl-2-acetyl-sn-glycerol + CDPcholine <=> 2-Acetyl-1-alkyl-sn-glycero-3-phosphocholine + CMP + H+  (cytoplasm)
   Genes: WP_004152903.1

150. Choline-Phosphate Cytidylyltransferase (CPCTDTX), EC 2.7.7.15
   CTP + H+ + N-Trimethyl-2-aminoethylphosphonate => CMP-N-trimethyl-2-aminoethylphosphonate + Diphosphate  (cytoplasm)
   Genes: WP_071526609.1

151. diacylglycerol kinase (n-C12:0) (DAGK120), EC 2.7.1.107
   1,2-Diacyl-sn-glycerol (didodecanoyl, n-C12:0) + ATP => ADP + H+ + 1,2-didodecanoyl-sn-glycerol 3-phosphate  (cytoplasm)
   Genes: WP_002884819.1 or KPNIH21_RS16215

152. diacylglycerol kinase (n-C14:0) (DAGK140), EC 2.7.1.107
   1,2-Diacyl-sn-glycerol (ditetradecanoyl, n-C14:0) + ATP => ADP + H+ + 1,2-ditetradecanoyl-sn-glycerol 3-phosphate  (cytoplasm)
   Genes: KPNIH21_RS16215 or WP_002884819.1

153. diacylglycerol kinase (n-C14:1) (DAGK141), EC 2.7.1.107
   1,2-Diacyl-sn-glycerol (ditetradec-7-enoyl, n-C14:1) + ATP => ADP + H+ + 1,2-ditetradec-7-enoyl-sn-glycerol 3-phosphate  (cytoplasm)
   Genes: WP_002884819.1 or KPNIH21_RS16215

154. diacylglycerol kinase (n-C16:0) (DAGK160), EC 2.7.1.107
   1,2-Diacyl-sn-glycerol (dihexadecanoyl, n-C16:0) + ATP => ADP + H+ + 1,2-dihexadecanoyl-sn-glycerol 3-phosphate  (cytoplasm)
   Genes: KPNIH21_RS16215 or WP_002884819.1

155. diacylglycerol kinase (n-C16:1) (DAGK161), EC 2.7.1.107
   1,2-Diacyl-sn-glycerol (dihexadec-9-enoyl, n-C16:1) + ATP => ADP + H+ + 1,2-dihexadec-9-enoyl-sn-glycerol 3-phosphate  (cytoplasm)
   Genes: WP_002884819.1 or KPNIH21_RS16215

156. diacylglycerol kinase (n-C18:0) (DAGK180), EC 2.7.1.107
   1,2-Diacyl-sn-glycerol (dioctadecanoyl, n-C18:0) + ATP => ADP + H+ + 1,2-dioctadecanoyl-sn-glycerol 3-phosphate  (cytoplasm)
   Genes: WP_002884819.1 or KPNIH21_RS16215

157. diacylglycerol kinase (n-C18:1) (DAGK181), EC 2.7.1.107
   1,2-Diacyl-sn-glycerol (dioctadec-11-enoyl, n-C18:1) + ATP => ADP + H+ + 1,2-dioctadec-11-enoyl-sn-glycerol 3-phosphate  (cytoplasm)
   Genes: KPNIH21_RS16215 or WP_002884819.1

158. Ethanolamine-Phosphate Cytidylyltransferase (EPCTX), EC 2.7.7.14
   (2-Aminoethyl)phosphonate + CTP + H+ => CMP-2-aminoethylphosphonate + Diphosphate  (cytoplasm)
   Genes: KPNIH21_RS27000

159. Glycerophosphodiester Phosphodiesterase (Glycerophosphocholine) (GPDDA1), EC 3.1.4.2, 3.1.4.46
   sn-Glycero-3-phosphocholine + H2O => Choline + Glycerol 3-phosphate + H+  (cytoplasm)
   Genes: WP_002920785.1 or KPNIH21_RS22370 or KPNIH21_RS13040 or WP_002889724.1 or WP_002913018.1 or KPNIH21_RS26080

160. Choline dehydrogenase (NADP) (CHOLDH)
   Choline + NADP+ <=> betaine aldehyde + H+ + NADPH  (cytoplasm)
   Genes: WP_002886990.1 or WP_002901714.1 or KPNIH21_RS25240 or WP_004151585.1 or KPNIH21_RS18065 or KPNIH21_RS19310 or WP_002901258.1 or KPNIH21_RS24420 or KPNIH21_RS07055 or KPNIH21_RS22665 or WP_004151427.1 or WP_004151164.1 or WP_002904422.1 or KPNIH21_RS15910

161. Phosphatidylcholine:Sterol O-Acyltransferase (HMR_0634), EC 2.3.1.43
   cholesterol + Phosphatidylcholine => lysophosphatidylcholine + cholesterol ester  (cytoplasm)
   Genes: KPNIH21_RS27605 or WP_004151700.1

162. Lysolecithin 2,3-acylmutase (LPCHOL23AM)
   2-Acyl-Sn-Glycero-3-Phosphocholine <=> lysophosphatidylcholine  (cytoplasm)
   Genes: KPNIH21_RS14905 or WP_002918370.1

163. anteisoheptadecanoyl-Diacylglycerol kinase (IAHDGK), EC 2.7.1.107
   1,2-Dianteisoheptadecanoyl-sn-glycerol + ATP => ADP + H+ + 1,2-dianteisoheptadecanoyl-sn-glycerol 3-phosphate (14-methyl-hexadecanoyl, anteiso-C17)  (cytoplasm)
   Genes: KPNIH21_RS16215 or WP_002884819.1

164. anteisopentadecanoyl-Diacylglycerol kinase (IAPDGK), EC 2.7.1.107
   1,2-Dianteisopentadecanoyl-sn-glycerol + ATP => ADP + H+ + 1,2-dianteisopentadecanoyl-sn-glycerol 3-phosphate (12-methyl-tetradecanoyl, anteiso-C15)  (cytoplasm)
   Genes: WP_002884819.1 or KPNIH21_RS16215

165. isoheptadecanoyl-Diacylglycerol kinase (IHDGK), EC 2.7.1.107
   1,2-Diisoheptadecanoyl-sn-glycerol + ATP => ADP + H+ + 1,2-diisoheptadecanoyl-sn-glycerol 3-phosphate (15-methyl-hexadecanoyl, iso-C17)  (cytoplasm)
   Genes: WP_002884819.1 or KPNIH21_RS16215

166. isohexadecanoyl-Diacylglycerol kinase (IHXDGK), EC 2.7.1.107
   1,2-Diisohexadecanoyl-sn-glycerol + ATP => ADP + H+ + 1,2-diisohexadecanoyl-sn-glycerol 3-phosphate (14-methyl-pentadecanoyl, iso-C16)  (cytoplasm)
   Genes: WP_002884819.1 or KPNIH21_RS16215

167. isopentadecanoyl-Diacylglycerol kinase (IPDGK), EC 2.7.1.107
   1,2-Diisopentadecanoyl-sn-glycerol + ATP => ADP + H+ + 1,2-diisopentadecanoyl-sn-glycerol 3-phosphate (13-methyl-tetradecanoyl, iso-C15)  (cytoplasm)
   Genes: KPNIH21_RS16215 or WP_002884819.1

168. isotetradecanoyl-Diacylglycerol kinase (ITDGK), EC 2.7.1.107
   1,2-Diisotetradecanoyl-sn-glycerol + ATP => ADP + H+ + 1,2-diisotetradecanoyl-sn-glycerol 3-phosphate (12-methyl-tridecanoyl, iso-C14)  (cytoplasm)
   Genes: WP_002884819.1 or KPNIH21_RS16215

169. Lysophospholipase L1 (2-acylglycerophosphoethanolamine, n-C12:0) (LPLIPAL1E120), EC 3.1.1.5
   1-Acyl-sn-glycero-3-phosphoethanolamine (n-C12:0) + H2O => laurate + sn-Glycero-3-phosphoethanolamine + H+  (cytoplasm)
   Genes: WP_002883412.1 or KPNIH21_RS08055

170. Glycerophosphodiester phosphodiesterase (Glycerophosphoethanolamine) (GPDDA2), EC 3.1.4.46
   sn-Glycero-3-phosphoethanolamine + H2O => Ethanolamine + Glycerol 3-phosphate + H+  (cytoplasm)
   Genes: WP_002889724.1 or WP_002913018.1 or KPNIH21_RS13040 or WP_002920785.1 or KPNIH21_RS22370 or KPNIH21_RS26080

171. Lysophospholipase L1 (2-acylglycerophosphoethanolamine, n-C14:0) (LPLIPAL1E140), EC 3.1.1.5
   1-Acyl-sn-glycero-3-phosphoethanolamine (n-C14:0) + H2O => sn-Glycero-3-phosphoethanolamine + H+ + tetradecanoate (n-C14:0)  (cytoplasm)
   Genes: KPNIH21_RS08055 or WP_002883412.1

172. Lysophospholipase L1 (2-acylglycerophosphoethanolamine, n-C14:1) (LPLIPAL1E141), EC 3.1.1.5
   1-Acyl-sn-glycero-3-phosphoethanolamine (n-C14:1) + H2O => sn-Glycero-3-phosphoethanolamine + H+ + tetradecenoate (n-C14:1)  (cytoplasm)
   Genes: WP_002883412.1 or KPNIH21_RS08055

173. Lysophospholipase L1 (2-acylglycerophosphoethanolamine, n-C16:0) (LPLIPAL1E160), EC 3.1.1.5
   1-Acyl-sn-glycero-3-phosphoethanolamine (n-C16:0) + H2O => sn-Glycero-3-phosphoethanolamine + H+ + Hexadecanoate (n-C16:0)  (cytoplasm)
   Genes: WP_002883412.1 or KPNIH21_RS08055

174. Lysophospholipase L1 (2-acylglycerophosphoethanolamine, n-C16:1) (LPLIPAL1E161), EC 3.1.1.5
   1-Acyl-sn-glycero-3-phosphoethanolamine (n-C16:1) + H2O => sn-Glycero-3-phosphoethanolamine + H+ + Hexadecenoate (n-C16:1)  (cytoplasm)
   Genes: KPNIH21_RS08055 or WP_002883412.1

175. Lysophospholipase L1 (2-acylglycerophosphoethanolamine, n-C18:0) (LPLIPAL1E180), EC 3.1.1.5
   1-Acyl-sn-glycero-3-phosphoethanolamine (n-C18:0) + H2O => sn-Glycero-3-phosphoethanolamine + H+ + octadecanoate (n-C18:0)  (cytoplasm)
   Genes: KPNIH21_RS08055 or WP_002883412.1

176. Lysophospholipase L1 (2-acylglycerophosphoethanolamine, n-C18:1) (LPLIPAL1E181), EC 3.1.1.5
   1-Acyl-sn-glycero-3-phosphoethanolamine (n-C18:1) + H2O => sn-Glycero-3-phosphoethanolamine + H+ + octadecenoate (n-C18:1)  (cytoplasm)
   Genes: WP_002883412.1 or KPNIH21_RS08055

177. Lysophospholipase L1 (2-acylglycerophosphoglycerol, n-C12:0) (LPLIPAL1G120), EC 3.1.1.5
   1-Acyl-sn-glycero-3-phosphoglycerol (n-C12:0) + H2O => laurate + Glycerophosphoglycerol + H+  (cytoplasm)
   Genes: KPNIH21_RS08055 or WP_002883412.1

178. Glycerophosphodiester phosphodiesterase (Glycerophosphoglycerol) (GPDDA4), EC 3.1.4.46
   Glycerophosphoglycerol + H2O => Glycerol 3-phosphate + Glycerol + H+  (cytoplasm)
   Genes: WP_002889724.1 or WP_002913018.1 or WP_002920785.1 or KPNIH21_RS22370 or KPNIH21_RS13040 or KPNIH21_RS26080

179. Lysophospholipase L1 (2-acylglycerophosphoglycerol, n-C14:0) (LPLIPAL1G140), EC 3.1.1.5
   1-Acyl-sn-glycero-3-phosphoglycerol (n-C14:0) + H2O => Glycerophosphoglycerol + H+ + tetradecanoate (n-C14:0)  (cytoplasm)
   Genes: WP_002883412.1 or KPNIH21_RS08055

180. Lysophospholipase L1 (2-acylglycerophosphoglycerol, n-C14:1) (LPLIPAL1G141), EC 3.1.1.5
   1-Acyl-sn-glycero-3-phosphoglycerol (n-C14:1) + H2O => Glycerophosphoglycerol + H+ + tetradecenoate (n-C14:1)  (cytoplasm)
   Genes: KPNIH21_RS08055 or WP_002883412.1

181. Lysophospholipase L1 (2-acylglycerophosphoglycerol, n-C16:0) (LPLIPAL1G160), EC 3.1.1.5
   1-Acyl-sn-glycero-3-phosphoglycerol (n-C16:0) + H2O => Glycerophosphoglycerol + H+ + Hexadecanoate (n-C16:0)  (cytoplasm)
   Genes: KPNIH21_RS08055 or WP_002883412.1

182. Lysophospholipase L1 (2-acylglycerophosphoglycerol, n-C16:1) (LPLIPAL1G161), EC 3.1.1.5
   1-Acyl-sn-glycero-3-phosphoglycerol (n-C16:1) + H2O => Glycerophosphoglycerol + H+ + Hexadecenoate (n-C16:1)  (cytoplasm)
   Genes: KPNIH21_RS08055 or WP_002883412.1

183. Lysophospholipase L1 (2-acylglycerophosphoglycerol, n-C18:0) (LPLIPAL1G180), EC 3.1.1.5
   1-Acyl-sn-glycero-3-phosphoglycerol (n-C18:0) + H2O => Glycerophosphoglycerol + H+ + octadecanoate (n-C18:0)  (cytoplasm)
   Genes: WP_002883412.1 or KPNIH21_RS08055

184. Lysophospholipase L1 (2-acylglycerophosphoglycerol, n-C18:1) (LPLIPAL1G181), EC 3.1.1.5
   1-Acyl-sn-glycero-3-phosphoglycerol (n-C18:1) + H2O => Glycerophosphoglycerol + H+ + octadecenoate (n-C18:1)  (cytoplasm)
   Genes: WP_002883412.1 or KPNIH21_RS08055

185. Lysophospholipase L2 (2-acylglycerophosphotidate, n-C12:0) (LPLIPAL2A120), EC 3.1.1.5
   2-dodecanoyl-sn-glycerol 3-phosphate + H2O => laurate + Glycerol 3-phosphate + 2 H+  (cytoplasm)
   Genes: WP_002883412.1 or KPNIH21_RS08055

186. Lysophospholipase L2 (2-acylglycerophosphotidate, n-C14:0) (LPLIPAL2A140), EC 3.1.1.5
   2-tetradecanoyl-sn-glycerol 3-phosphate + H2O => Glycerol 3-phosphate + 2 H+ + tetradecanoate (n-C14:0)  (cytoplasm)
   Genes: WP_002883412.1 or KPNIH21_RS08055

187. Lysophospholipase L2 (2-acylglycerophosphotidate, n-C14:1) (LPLIPAL2A141), EC 3.1.1.5
   2-tetradec-7-enoyl-sn-glycerol 3-phosphate + H2O => Glycerol 3-phosphate + 2 H+ + tetradecenoate (n-C14:1)  (cytoplasm)
   Genes: KPNIH21_RS08055 or WP_002883412.1

188. Lysophospholipase L2 (2-acylglycerophosphotidate, n-C16:0) (LPLIPAL2A160), EC 3.1.1.5
   2-hexadecanoyl-sn-glycerol 3-phosphate + H2O => Glycerol 3-phosphate + 2 H+ + Hexadecanoate (n-C16:0)  (cytoplasm)
   Genes: WP_002883412.1 or KPNIH21_RS08055

189. Lysophospholipase L2 (2-acylglycerophosphotidate, n-C16:1) (LPLIPAL2A161), EC 3.1.1.5
   2-hexadec-9-enoyl-sn-glycerol 3-phosphate + H2O => Glycerol 3-phosphate + 2 H+ + Hexadecenoate (n-C16:1)  (cytoplasm)
   Genes: WP_002883412.1 or KPNIH21_RS08055

190. Lysophospholipase L2 (2-acylglycerophosphotidate, n-C18:0) (LPLIPAL2A180), EC 3.1.1.5
   2-octadecanoyl-sn-glycerol 3-phosphate + H2O => Glycerol 3-phosphate + 2 H+ + octadecanoate (n-C18:0)  (cytoplasm)
   Genes: WP_002883412.1 or KPNIH21_RS08055

191. Lysophospholipase L2 (2-acylglycerophosphotidate, n-C18:1) (LPLIPAL2A181), EC 3.1.1.5
   2-octadec-11-enoyl-sn-glycerol 3-phosphate + H2O => Glycerol 3-phosphate + 2 H+ + octadecenoate (n-C18:1)  (cytoplasm)
   Genes: WP_002883412.1 or KPNIH21_RS08055

192. Lysophospholipase L2 (2-acylglycerophosphoethanolamine, n-C12:0) (LPLIPAL2E120), EC 3.1.1.5
   2-Acyl-sn-glycero-3-phosphoethanolamine (n-C12:0) + H2O => laurate + sn-Glycero-3-phosphoethanolamine + H+  (cytoplasm)
   Genes: KPNIH21_RS08055 or WP_002883412.1

193. Lysophospholipase L2 (2-acylglycerophosphoethanolamine, n-C14:0) (LPLIPAL2E140), EC 3.1.1.5
   2-Acyl-sn-glycero-3-phosphoethanolamine (n-C14:0) + H2O => sn-Glycero-3-phosphoethanolamine + H+ + tetradecanoate (n-C14:0)  (cytoplasm)
   Genes: KPNIH21_RS08055 or WP_002883412.1

194. Lysophospholipase L2 (2-acylglycerophosphoethanolamine, n-C14:1) (LPLIPAL2E141), EC 3.1.1.5
   2-Acyl-sn-glycero-3-phosphoethanolamine (n-C14:1) + H2O => sn-Glycero-3-phosphoethanolamine + H+ + tetradecenoate (n-C14:1)  (cytoplasm)
   Genes: KPNIH21_RS08055 or WP_002883412.1

195. Lysophospholipase L2 (2-acylglycerophosphoethanolamine, n-C16:0) (LPLIPAL2E160), EC 3.1.1.5
   2-Acyl-sn-glycero-3-phosphoethanolamine (n-C16:0) + H2O => sn-Glycero-3-phosphoethanolamine + H+ + Hexadecanoate (n-C16:0)  (cytoplasm)
   Genes: KPNIH21_RS08055 or WP_002883412.1

196. Lysophospholipase L2 (2-acylglycerophosphoethanolamine, n-C16:1) (LPLIPAL2E161), EC 3.1.1.5
   2-Acyl-sn-glycero-3-phosphoethanolamine (n-C16:1) + H2O => sn-Glycero-3-phosphoethanolamine + H+ + Hexadecenoate (n-C16:1)  (cytoplasm)
   Genes: WP_002883412.1 or KPNIH21_RS08055

197. Lysophospholipase L2 (2-acylglycerophosphoethanolamine, n-C18:0) (LPLIPAL2E180), EC 3.1.1.5
   2-Acyl-sn-glycero-3-phosphoethanolamine (n-C18:0) + H2O => sn-Glycero-3-phosphoethanolamine + H+ + octadecanoate (n-C18:0)  (cytoplasm)
   Genes: KPNIH21_RS08055 or WP_002883412.1

198. Lysophospholipase L2 (2-acylglycerophosphoethanolamine, n-C18:1) (LPLIPAL2E181), EC 3.1.1.5
   2-Acyl-sn-glycero-3-phosphoethanolamine (n-C18:1) + H2O => sn-Glycero-3-phosphoethanolamine + H+ + octadecenoate (n-C18:1)  (cytoplasm)
   Genes: KPNIH21_RS08055 or WP_002883412.1

199. Lysophospholipase L2 (2-acylglycerophosphoglycerol, n-C12:0) (LPLIPAL2G120), EC 3.1.1.5
   2-Acyl-sn-glycero-3-phosphoglycerol (n-C12:0) + H2O => laurate + Glycerophosphoglycerol + H+  (cytoplasm)
   Genes: WP_002883412.1 or KPNIH21_RS08055

200. Lysophospholipase L2 (2-acylglycerophosphoglycerol, n-C14:0) (LPLIPAL2G140), EC 3.1.1.5
   2-Acyl-sn-glycero-3-phosphoglycerol (n-C14:0) + H2O => Glycerophosphoglycerol + H+ + tetradecanoate (n-C14:0)  (cytoplasm)
   Genes: KPNIH21_RS08055 or WP_002883412.1

201. Lysophospholipase L2 (2-acylglycerophosphoglycerol, n-C14:1) (LPLIPAL2G141), EC 3.1.1.5
   2-Acyl-sn-glycero-3-phosphoglycerol (n-C14:1) + H2O => Glycerophosphoglycerol + H+ + tetradecenoate (n-C14:1)  (cytoplasm)
   Genes: WP_002883412.1 or KPNIH21_RS08055

202. Lysophospholipase L2 (2-acylglycerophosphoglycerol, n-C16:0) (LPLIPAL2G160), EC 3.1.1.5
   2-Acyl-sn-glycero-3-phosphoglycerol (n-C16:0) + H2O => Glycerophosphoglycerol + H+ + Hexadecanoate (n-C16:0)  (cytoplasm)
   Genes: KPNIH21_RS08055 or WP_002883412.1

203. Lysophospholipase L2 (2-acylglycerophosphoglycerol, n-C16:1) (LPLIPAL2G161), EC 3.1.1.5
   2-Acyl-sn-glycero-3-phosphoglycerol (n-C16:1) + H2O => Glycerophosphoglycerol + H+ + Hexadecenoate (n-C16:1)  (cytoplasm)
   Genes: KPNIH21_RS08055 or WP_002883412.1

204. Lysophospholipase L2 (2-acylglycerophosphoglycerol, n-C18:0) (LPLIPAL2G180), EC 3.1.1.5
   2-Acyl-sn-glycero-3-phosphoglycerol (n-C18:0) + H2O => Glycerophosphoglycerol + H+ + octadecanoate (n-C18:0)  (cytoplasm)
   Genes: WP_002883412.1 or KPNIH21_RS08055

205. Lysophospholipase L2 (2-acylglycerophosphoglycerol, n-C18:1) (LPLIPAL2G181), EC 3.1.1.5
   2-Acyl-sn-glycero-3-phosphoglycerol (n-C18:1) + H2O => Glycerophosphoglycerol + H+ + octadecenoate (n-C18:1)  (cytoplasm)
   Genes: WP_002883412.1 or KPNIH21_RS08055

206. Serine-phosphoethanolamine ethanolaminephosphohydrolase (SERPEAPH)
   H2O + Serine phosphoethanolamine <=> O-phosphonatoethanaminium(1-) + H+ + L-serine  (cytoplasm)
   Genes: KPNIH21_RS07070 or KPNIH21_RS06280

207. Phosphoethanolamine Cytidyltransferase (PETHCT), EC 2.7.7.14
   CTP + O-phosphonatoethanaminium(1-) + H+ => CDP-ethanolamine(1-) + Diphosphate  (cytoplasm)
   Genes: KPNIH21_RS27000

208. Alkyl Acylglycerol Phosphoethanolamine Transferase (AGLPET)
   1-alkyl 2-acylglycerol + CDP-ethanolamine(1-) + H+ => 1-alkyl 2-acylglycerol 3-phosphoethanolamine + CMP + H2O  (cytoplasm)
   Genes: WP_002888562.1 or KPNIH21_RS09860

209. S-Adenosyl-L-Methionine:Ethanolamine-Phosphate N-Methyltransferase (r0480), EC 2.1.1.103
   S-Adenosyl-L-methionine + O-phosphonatoethanaminium(1-) <=> N-methylethanolaminium phosphate(1-) + S-Adenosyl-L-homocysteine + H+  (cytoplasm)
   Genes: WP_004150429.1

210. CTP:N-methylethanolamine-phosphate cytidylyltransferase (MEAPCT)
   N-methylethanolaminium phosphate(1-) + CTP + H+ <=> CDP-N-methylethanolamine + Diphosphate  (cytoplasm)
   Genes: WP_004151063.1 or KPNIH21_RS09490